Prostaglandin biosynthesis in Homo sapiens
Subsystem of blankName (saracardoso/Metabolic_Models), a genome-scale metabolic model of Homo sapiens. It holds 61 reactions and 39 genes.

reaction | equation | compartment | EC | gene rule | PMID
MAR01305 | arachidonate + 2 O2 => prostaglandin G2 | endoplasmic reticulum | 1.14.99.1 | PTGS2 or PTGS1 | 4521806, 4776443 Closed in the default model.
MAR01307 | 2 H+ + prostaglandin G2 => H2O + prostaglandin H2 | endoplasmic reticulum | 1.14.99.1 | PTGS2 or PTGS1 | 4514999 Closed in the default model.
MAR01308 | prostaglandin H2 => prostaglandin I2 | endoplasmic reticulum | 5.3.99.4 | PTGIS | 15115769 Closed in the default model.
MAR01313 | prostaglandin H2 => thromboxane A2 | endoplasmic reticulum | 5.3.99.5 | TBXAS1 | 7925341, 11465543
MAR01315 | H2O + thromboxane A2 => thromboxane B2 | endoplasmic reticulum | - | - | - Closed in the default model.
MAR01310 | 6-oxo-prostaglandin F1alpha => H2O + prostaglandin I2 | endoplasmic reticulum | - | - | 10534257 Closed in the default model.
NAD Dependent 11-Hydroxythromboxane B2 Dehydrogenase | 11-dehydro-thromboxane B2 + H+ + NADH <=> NAD+ + thromboxane B2 | cytosol | - | - | -
MAR01319 | 6-oxo-prostaglandin E1 + H+ + NADH <=> 6-oxo-prostaglandin F1alpha + NAD+ | cytosol | - | - | -
MAR01318 | 6-oxo-prostaglandin F1alpha => H2O + prostaglandin I2 | cytosol | - | - | - Closed in the default model.
MAR01320 | 6-oxo-prostaglandin F1alpha + 2 H+ + 2 NADH <=> H2O + 2 NAD+ + prostaglandin F1alpha | cytosol | - | - | -
MAR01321 | H2O + prostaglandin A2 <=> prostaglandin E2 | cytosol | 4.2.1.- | RPP14 or SCARF2 | 10200320, 234423
MAR01324 | H2O + prostaglandin B2 <=> prostaglandin E2 | cytosol | - | - | 11447235
MAR01341 | H2O + prostaglandin-PGE2-glyceryl ester <=> glycerol + H+ + prostaglandin E2 | cytosol | 3.1.-.- | - | 11447235
MAR01342 | H2O + prostaglandin-PGE2-1-glyceryl ester <=> glycerol + H+ + prostaglandin E2 | cytosol | 3.1.-.- | - | 11447235
MAR01343 | H2O + prostaglandin-PGE2-3-glyceryl ester <=> glycerol + H+ + prostaglandin E2 | cytosol | 3.1.-.- | - | 11447235
MAR01347 | 2-arachidonoylglycerol + H2O <=> arachidonate + glycerol + H+ | cytosol | 3.5.1.99 | FAAH | 12023533, 11585048
MAR01346 | arachidonate + ethanolamine => anandamide + H2O | cytosol | 3.5.1.99 | FAAH | 11585048, 12023533, 12060782, 11585048
MAR01364 | arachidonate + O2- => 12-peroxy-(5Z,8Z,10E,14Z)-eicosatetraenoate + H+ | cytosol | - | - | 2123555
MAR01365 | 12-peroxy-(5Z,8Z,10E,14Z)-eicosatetraenoate + ascorbate + O2 => 11,15-cyclo-12,14-cycloperoxy-8-hydroperoxy-(5Z,9E)-eicosadienoate + monodehydroascorbate | cytosol | - | - | 2123555
MAR01366 | 11,15-cyclo-12,14-cycloperoxy-8-hydroperoxy-(5Z,9E)-eicosadienoate + 4 H+ <=> 11,15-cyclo-8,12,14-trihydroxy-(5Z,9E)-eicosadienoic acid + H2O | cytosol | - | - | 2123555
MAR01322 | prostaglandin A2 => prostaglandin C2 | cytosol | 5.3.-.- | - | 234423 Closed in the default model.
MAR01323 | prostaglandin B2 => prostaglandin C2 | cytosol | 5.3.3.9 | - | 234423 Closed in the default model.
MAR01328 | 15-keto-prostaglandin F2alpha + H+ + NADH <=> NAD+ + prostaglandin F2alpha | cytosol | - | - | -
MAR01325 | NAD+ + prostaglandin F2alpha => H+ + NADH + prostaglandin H2 | cytosol | 1.1.1.188 | AKR1C3 | -
MAR01312 | prostaglandin H2 => prostaglandin E2 | cytosol | 5.3.99.3 | PTGES3 or PTGES2 or PTGES | 10922363 Closed in the default model.
MAR01330 | prostaglandin H2 => prostaglandin D2 | cytosol | 5.3.99.2 | PTGDS or HPGDS | - Closed in the default model.
MAR01329 | H+ + NADPH + prostaglandin D2 <=> NADP+ + prostaglandin F2alpha | cytosol | 1.1.1.188 | AKR1C3 | -
MAR01326 | NADP+ + prostaglandin F2alpha => H+ + NADPH + prostaglandin H2 | cytosol | 1.1.1.188 | AKR1C3 | 12543809, 7948008
MAR01339 | 12(S)-HHT + H+ + malonic-dialdehyde <=> prostaglandin H2 | cytosol | 5.3.99.5 | TBXAS1 | 6812567, 6440597, 11097184, 6440597
MAR01327 | NADP+ + prostaglandin F2alpha => H+ + NADPH + prostaglandin E2 | cytosol | 1.1.1.184, 1.1.1.189 | DHRS4 or CBR1 or CBR3 or AKR1C3 | -
MAR01336 | 15-dehydro-prostaglandin D2 + H+ + NADPH <=> NADP+ + prostaglandin D2 | cytosol | - | - | -
MAR01338 | 15-deoxy-delta-12,14-PGD2 + H2O <=> prostaglandin D2 | cytosol | - | - | -
MAR01383 | 9-deoxy-delta12-PGD2 + H2O <=> 2 H+ + prostaglandin D2 | cytosol | - | - | 9755286
MAR01333 | H2O + prostaglandin J2 <=> prostaglandin D2 | endoplasmic reticulum | - | - | 9755286, 10200320, 10200320, 11786541, 8521498, 8521498, 11786541
MAR01334 | 15-deoxy-PGD2 + H2O => prostaglandin D2 | cytosol | - | - | 8521498, 11786541 Closed in the default model.
MAR01335 | delta-12-prostaglandin J2 + H2O => prostaglandin D2 | endoplasmic reticulum | - | - | 9755286 Closed in the default model.
MAR01337 | 13,14-dihydro-15-keto-PGD2 <=> 15-dehydro-prostaglandin D2 + 2 H+ | cytosol | - | - | -
MAR01344 | 15-oxo-prostaglandin E2-glyceryl ester + H+ + NADPH <=> NADP+ + prostaglandin-PGE2-glyceryl ester | cytosol | 1.1.1.141 | HPGD | -
MAR01345 | H2O + prostaglandin-PGB2-glyceryl ester <=> prostaglandin-PGE2-glyceryl ester | cytosol | - | - | 11447235
MAR01350 | 2-arachidonoylglycerol + O2 => 12-hydroperoxyeicosatetraenoate-glyceryl-ester | cytosol | 1.14.99.1 | PTGS2 or PTGS1 | 12244105
MAR01370 | GSH + prostaglandin A2 <=> S-(PGA2)-glutathione | cytosol | 2.5.1.18 | MGST1 or GSTO2 or GSTP1 or MGST2 or GSTT2 or GSTZ1 or GSTT2B or GSTM1 or GSTM5 or GSTM3 or MGST3 or PTGES or GSTO1 or HPGDS or GSTM4 or GSTA4 or GSTA3 or GSTA5 or GSTK1 or GSTM2 or GSTA1 or GSTA2 | 9755286
MAR01374 | 15-deoxy-delta-12,14-PGJ2 + H2O <=> delta-12-prostaglandin J2 | cytosol | - | - | -
MAR01373 | delta-12-prostaglandin J2 <=> prostaglandin J2 | cytosol | - | - | -
MAR01332 | H2O + prostaglandin J2 => prostaglandin D2 | cytosol | - | - | 9755286, 10200320, 10200320, 11786541, 8521498, 8521498, 11786541 Closed in the default model.
MAR01367 | GSH + prostaglandin J2 <=> S-(PGJ2)-glutathione | cytosol | 1.1.1.188, 2.5.1.18 | MGST1 or GSTO2 or GSTP1 or MGST2 or GSTT2 or GSTZ1 or GSTT2B or GSTM1 or GSTM5 or GSTM3 or MGST3 or PTGES or GSTO1 or HPGDS or GSTM4 or GSTA4 or GSTA3 or GSTA5 or AKR1C3 or GSTK1 or GSTM2 or GSTA1 or GSTA2 | 9755286, 9755286
MAR01375 | 15-deoxy-prostaglandin J2 + H2O <=> prostaglandin J2 | cytosol | - | - | 10200320, 8521498, 11786541
MAR01379 | delta-12-prostaglandin J2 + GSH <=> S-(9-deoxy-delta9,12-PGD2)-glutathione | cytosol | 2.5.1.18 | MGST1 or GSTO2 or GSTP1 or MGST2 or GSTT2 or GSTZ1 or GSTT2B or GSTM1 or GSTM5 or GSTM3 or MGST3 or PTGES or GSTO1 or HPGDS or GSTM4 or GSTA4 or GSTA3 or GSTA5 or GSTK1 or GSTM2 or GSTA1 or GSTA2 | 9755286
MAR01382 | H+ + NADPH + S-(9-deoxy-delta9,12-PGD2)-glutathione <=> NADP+ + S-(11-OH-9-deoxy-delta9,12-PGD2)-glutathione | cytosol | 1.1.1.188 | AKR1C3 | 9755286
MAR01376 | 15-deoxy-prostaglandin J2 + H2O => delta-12-prostaglandin J2 | cytosol | - | - | 11786541, 8521498, 11786541, 8521498 Closed in the default model.
MAR01384 | 9-deoxy-delta12-PGD2 + GSH <=> S-(9-deoxy-delta12-PGD2)-glutathione | cytosol | 2.5.1.18 | MGST1 or GSTO2 or GSTP1 or MGST2 or GSTT2 or GSTZ1 or GSTT2B or GSTM1 or GSTM5 or GSTM3 or MGST3 or PTGES or GSTO1 or HPGDS or GSTM4 or GSTA4 or GSTA3 or GSTA5 or GSTK1 or GSTM2 or GSTA1 or GSTA2 | 9755286
MAR01387 | H+ + NADPH + S-(9-deoxy-delta12-PGD2)-glutathione <=> NADP+ + S-(11-hydroxy-9-deoxy-delta12-PGD2)-glutathione | cytosol | 1.1.1.188 | AKR1C3 | 9755286
MAR01388 | dihomo-gamma-linolenate + O2 => 15-HpETrE | cytosol | 1.13.11.33 | ALOX15 or ALOX15B | - Closed in the default model.
MAR01389 | 15(S)-HETrE + H2O => 15-HpETrE + 2 H+ | cytosol | - | - | 10617998, 1329675 Closed in the default model.
MAR01390 | dihomo-gamma-linolenate + 2 O2 => prostaglandin G1 | cytosol | 1.14.99.1 | PTGS2 or PTGS1 | 9115911, 9732298 Closed in the default model.
MAR01391 | dihomo-gamma-linolenate + 2 O2 => prostaglandin G1 | endoplasmic reticulum | 1.14.99.1 | PTGS2 or PTGS1 | 9115911, 9732298
MAR01393 | 2 H+ + prostaglandin G1 <=> H2O + prostaglandin H1 | endoplasmic reticulum | 1.14.99.1 | PTGS2 or PTGS1 | -
MAR01395 | H2O + prostaglandin A1 <=> prostaglandin E1 | cytosol | 4.2.1.- | RPP14 or SCARF2 | 234423
MAR01394 | prostaglandin E1 => prostaglandin H1 | cytosol | 5.3.99.3 | PTGES3 or PTGES2 or PTGES | 9732298, 9115911 Closed in the default model.
MAR01398 | GSH + prostaglandin A1 <=> S-(PGA1)-glutathione | cytosol | 2.5.1.18 | MGST1 or GSTO2 or GSTP1 or MGST2 or GSTT2 or GSTZ1 or GSTT2B or GSTM1 or GSTM5 or GSTM3 or MGST3 or PTGES or GSTO1 or HPGDS or GSTM4 or GSTA4 or GSTA3 or GSTA5 or GSTK1 or GSTM2 or GSTA1 or GSTA2 | 9755286
MAR01401 | prostaglandin A1 => prostaglandin C1 | cytosol | 5.3.3.9 | - | 234423 Closed in the default model.
MAR01402 | prostaglandin B1 => prostaglandin C1 | cytosol | 5.3.3.9 | - | 234423 Closed in the default model.